One subsystem of Path2Models BMID000000142503, a genome-scale metabolic model of Cronobacter sakazakii ES15: 28 reactions and 30 genes.
The model assigns no subsystems; reactions are grouped by the KEGG pathway of their KEGG reaction, so a group may be only a fragment of its pathway. Arrows are two-way because the pipeline did not curate directions.

reaction | equation | compartment | EC | gene rule | PMID
D-fructose-1,6-bisphosphate D-glyceraldehyde-3-phosphate-lyase (glycerone-phosphate-forming) | D-fructofuranose 1,6-bisphosphate(4-) <-> D-glyceraldehyde 3-phosphate + glycerone phosphate | intracellular | 4.1.2.13 | ES15_0684 or ES15_1376 | -
2-dehydro-3-deoxy-D-gluconate-6-phosphate D-glyceraldehyde-3-phosphate-lyase | pyruvate + D-glyceraldehyde 3-phosphate <-> 2-dehydro-3-deoxy-6-phosphonato-D-gluconate(3-) | intracellular | 4.1.2.-, 4.1.2.14 | ES15_1604 | -
ATP:2-dehydro-3-deoxy-D-gluconate 6-phosphotransferase | H(+) + 2-dehydro-3-deoxy-6-phosphonato-D-gluconate(3-) + ADP <-> ATP + 2-dehydro-3-deoxy-D-gluconate | intracellular | 2.7.1.45 | ES15_0146 or ES15_0170 | -
6-Phospho-D-gluconate hydro-lyase(2-dehydro-3-deoxy-6-phospho-D-gluconate-forming) | H2O + 2-dehydro-3-deoxy-6-phosphonato-D-gluconate(3-) <-> 6-phosphonatooxy-D-gluconate | intracellular | 4.2.1.12 | ES15_1603 | -
6-phospho-D-gluconate:NADP+ 2-oxidoreductase (decarboxylating) | CO(2) + D-ribulose 5-phosphate(2-) + NADPH <-> 6-phosphonatooxy-D-gluconate + NADP(+) | intracellular | 1.1.1.-, 1.1.1.44 | ES15_1428 | -
6-Phospho-D-glucono-1,5-lactone lactonohydrolase | H2O + 6-O-phosphono-D-glucono-1,5-lactone <-> H(+) + 6-phosphonatooxy-D-gluconate | intracellular | 3.1.1.31 | ES15_2670 | -
ATP:D-Gluconate 6-phosphotransferase | H(+) + 6-phosphonatooxy-D-gluconate + ADP <-> ATP + D-gluconate | intracellular | 2.7.1.12 | ES15_0234 | -
D-gluconate:NADP+ 2-oxidoreductase | H(+) + 2-dehydro-D-gluconate + NADPH <-> D-gluconate + NADP(+) | intracellular | 1.1.1.215 | ES15_0144 | -
D-Gluconate:(acceptor) 2-oxidoreductase | H(+) + D-gluconate + FAD <-> H(+) + FADH2 + 2-dehydro-D-gluconate | intracellular | 1.1.99.3 | ES15_0144 | -
D-glucose-6-phosphate:NADP+ 1-oxidoreductase | H(+) + 6-O-phosphono-D-glucono-1,5-lactone + NADPH <-> NADP(+) + beta-D-glucose 6-phosphate(2-) | intracellular | 1.1.1.49 | ES15_1602 | -
alpha-D-Glucose 6-phosphate ketol-isomerase | alpha-D-glucose 6-phosphate(2-) <-> beta-D-glucose 6-phosphate(2-) | intracellular | 5.1.3.15, 5.3.1.9 | ES15_0391 or ES15_2320 | -
2-deoxy-D-ribose-5-phosphate acetaldehyde-lyase (D-glyceraldehyde-3-phosphate-forming) | D-glyceraldehyde 3-phosphate + acetaldehyde <-> 2-deoxy-D-ribofuranose 5-phosphate(2-) | intracellular | 4.1.2.4 | ES15_3346 | -
R02750 | H(+) + 2-deoxy-D-ribofuranose 5-phosphate(2-) + ADP <-> ATP + Deoxyribose | intracellular | 2.7.1.15 | ES15_0011 | -
2-deoxy-D-ribose 1-phosphate 1,5-phosphomutase | 2-deoxy-alpha-D-ribose 1-phosphate(2-) <-> 2-deoxy-D-ribofuranose 5-phosphate(2-) | intracellular | 5.4.2.7 | ES15_3344 | -
Sedoheptulose-7-phosphate:D-glyceraldehyde-3-phosphate glycolaldehyde transferase | sedoheptulose 7-phosphate(2-) + D-glyceraldehyde 3-phosphate <-> D-xylulose 5-phosphate(2-) + D-ribose 5-phosphate | intracellular | 2.2.1.1 | ES15_0680 or ES15_1057 | -
ATP:D-ribose-5-phosphate diphosphotransferase | H(+) + AMP + 5-phosphoribosyl diphosphate <-> ATP + D-ribose 5-phosphate | intracellular | 2.7.6.1 | ES15_0309 or ES15_1725 | -
D-Ribose 1,5-phosphomutase | alpha-D-ribose 1-phosphate(2-) <-> D-ribose 5-phosphate | intracellular | 5.4.2.2, 5.4.2.7 | ES15_3344 or ES15_2730 | -
ATP:D-ribose 5-phosphotransferase | H(+) + ADP + D-ribose 5-phosphate <-> ATP + beta-D-ribose | intracellular | 2.7.1.15 | ES15_0011 | -
D-ribose-5-phosphate aldose-ketose-isomerase | D-ribulose 5-phosphate(2-) <-> D-ribose 5-phosphate | intracellular | 5.3.1.20, 5.3.1.6 | ES15_0689 | -
D-Ribulose-5-phosphate 3-epimerase | D-xylulose 5-phosphate(2-) <-> D-ribulose 5-phosphate(2-) | intracellular | 5.1.3.1 | ES15_0284 | -
D-Fructose 6-phosphate:D-glyceraldehyde-3-phosphate glycolaldehyde transferase | D-xylulose 5-phosphate(2-) + D-erythrose 4-phosphate(2-) <-> D-glyceraldehyde 3-phosphate + beta-D-fructofuranose 6-phosphate(2-) | intracellular | 2.2.1.1 | ES15_0680 or ES15_1057 | -
sedoheptulose-7-phosphate:D-glyceraldehyde-3-phosphate glyceronetransferase | D-erythrose 4-phosphate(2-) + beta-D-fructofuranose 6-phosphate(2-) <-> sedoheptulose 7-phosphate(2-) + D-glyceraldehyde 3-phosphate | intracellular | 2.2.1.2 | ES15_1058 or ES15_3308 | -
ATP:D-fructose-6-phosphate 1-phosphotransferase | H(+) + D-fructofuranose 1,6-bisphosphate(4-) + ADP <-> ATP + beta-D-fructofuranose 6-phosphate(2-) | intracellular | 2.7.1.11 | ES15_0100 or ES15_2285 or ES15_0537 or ES15_3793 | -
D-Fructose-1,6-bisphosphate 1-phosphohydrolase | H2O + D-fructofuranose 1,6-bisphosphate(4-) <-> beta-D-fructofuranose 6-phosphate(2-) + phosphate | intracellular | 3.1.3.11 | ES15_0537 or ES15_3793 or ES15_0100 or ES15_2285 | -
alpha-D-Glucose 6-phosphate ketol-isomerase | beta-D-fructofuranose 6-phosphate(2-) <-> alpha-D-glucose 6-phosphate(2-) | intracellular | 5.3.1.9 | ES15_0391 | -
ADP:D-fructose-6-phosphate 1-phosphotransferase | H(+) + AMP + D-fructofuranose 1,6-bisphosphate(4-) <-> ADP + beta-D-fructofuranose 6-phosphate(2-) | intracellular | 2.7.1.146 | ES15_0100 or ES15_0537 or ES15_2285 or ES15_3793 | -
D-glucose:ubiquinone oxidoreductase | D-glucono-1,5-lactone + Ubiquinol <-> D-glucopyranose + Ubiquinone | intracellular | 1.1.5.2 | ES15_3195 | -
D-glucose:acceptor 1-oxidoreductase | AH2 + D-glucono-1,5-lactone <-> D-glucopyranose + an oxidized electron acceptor | intracellular | 1.1.99.10, 1.1.99.35 | ES15_3195 | -

Subsystem: Pentose phosphate pathway